One subsystem of GCA_025147325.1 (dienerlab/2026_strain_course), a genome-scale metabolic model of an organism or community that the file does not name: 4 reactions and 2 genes.

reaction | equation | compartment | EC | gene rule | PMID
GDP-mannose 4,6-hydro-lyase (GDP-4-dehydro-6-deoxy-D-mannose-forming) | GDP-mannose -> H2O + GDP-4-dehydro-D-rhamnose | cytosol | 4.2.1.47 | CP102262_1_1829 | -
GDP-L-fucose:NADP+ 4-oxidoreductase (3,5-epimerizing) | NADP + GDP-L-fucose <-> H+ + NADPH + GDP-4-dehydro-D-rhamnose | cytosol | 1.1.1.271 | CP102262_1_1828 | -
rxn04865 | GDP-4-dehydro-D-rhamnose <-> GDP-4-keto-6-L-deoxygalactose | cytosol | 1.1.1.271 | CP102262_1_1828 | -
rxn04866 | H+ + NADPH + GDP-4-keto-6-L-deoxygalactose <-> NADP + GDP-L-fucose | cytosol | 1.1.1.271 | CP102262_1_1828 | -

Genes: CP102262_1_1829, CP102262_1_1828

Subsystem: GDP-L-fucose biosynthesis I (from GDP-D-mannose)